Glycine, serine and threonine metabolism in an organism or community that the file does not name
Subsystem of iCTH669 (Wheaties91/ctherm_tsacch_coculture), a genome-scale metabolic model of an organism or community that the file does not name. It holds 5 reactions and 8 genes.
The model file names no subsystems; reactions are grouped by the subsystem or pathway that their identifiers have in BiGG, VMH, KEGG or MetaCyc, so a group may be only a fragment of its pathway.

reaction | equation | compartment | EC | gene rule | PMID
Phosphoserine phosphatase | H2O_c + phosphoserine_c ⇌ Phosphate_c + L Serine c | cytosol | 3.1.3.3 | GenBank_Phosphoglycerate_mutase_Clo1313_1517 or GenBank_putative_PAS/PAC_sensor_protein_Clo1313_2825 or GenBank_response_regulator_receiver_protein_Clo1313_1654 or GenBank_protein_serine/threonine_phosphatase_Clo1313_2148 | -
cystathione beta-synthase | L Cysteine c + H2O_c ⇌ H2S_c + H plus c + L Serine c | cytosol | 4.2.1.22, 4.4.1.1 | GenBank_Orn/Lys/Arg_decarboxylase_major_region_Clo1313_2592 | -
ATP:(R)-glycerate 3-phosphotransferase | ATP_c + Glycerate_c → 3 Phosphoglycerate c + ADP_c + H plus c | cytosol | 2.7.1.31 | GenBank_glycerate_kinase_Clo1313_2359 | -
Phosphoglycerate dehydrogenase | 3 Phosphoglycerate c + NAD_c → 3 Phosphonooxypyruvate c + H plus c + NADH_c | cytosol | 1.1.1.95 | GenBank_D__isomer_specific_2__hydroxyacid_dehydrogenase_NAD__binding_protein_Clo1313_0586 | -
Phosphoserine aminotransferase | 2 Oxoglutarate c + phosphoserine_c ⇌ 3 Phosphonooxypyruvate c + L Glutamate c | cytosol | 2.6.1.52 | GenBank_phosphoserine_aminotransferase_Clo1313_1931 | -

Genes: GenBank_Phosphoglycerate_mutase_Clo1313_1517, GenBank_putative_PAS/PAC_sensor_protein_Clo1313_2825, GenBank_response_regulator_receiver_protein_Clo1313_1654, GenBank_protein_serine/threonine_phosphatase_Clo1313_2148, GenBank_D__isomer_specific_2__hydroxyacid_dehydrogenase_NAD__binding_protein_Clo1313_0586, GenBank_glycerate_kinase_Clo1313_2359, GenBank_phosphoserine_aminotransferase_Clo1313_1931, GenBank_Orn/Lys/Arg_decarboxylase_major_region_Clo1313_2592